One subsystem of SRR9274569.asm1 (Gibbons-Lab/2021_microbiome_course_data), a genome-scale metabolic model of an organism or community that the file does not name: 26 reactions and 28 genes.
The model file names no subsystems; reactions are grouped by the subsystem or pathway that their identifiers have in BiGG, VMH, KEGG or MetaCyc, so a group may be only a fragment of its pathway.

reaction | equation | compartment | EC | gene rule | PMID
6-phospho-beta-glucosidase | H2O + Salicin 6-phosphate <-> 2-(Hydroxymethyl)phenol + D-Glucose 6-phosphate | cytosol | 3.2.1.86 | k141_39_85 | -
Glucose-6-phosphate phosphatase | D-Glucose 6-phosphate + H2O -> D-Glucose + Phosphate | cytosol | 3.1.3.58, 3.1.3.9 | k141_35_20 or k141_35_69 or k141_39_473 | -
Hexokinase (D-glucose:ATP) | ATP + D-Glucose -> ADP + D-Glucose 6-phosphate + H+ | cytosol | 2.7.1.1, 2.7.1.2 | k141_29_7 or k141_35_219 or k141_35_69 or k141_39_331 | -
Glucose-6-phosphate isomerase | D-Glucose 6-phosphate <-> D-Fructose 6-phosphate | cytosol | 5.3.1.9 | k141_39_248 | -
Glucose 6 phosphate isomerase | Beta D glucose 6 phosphate <-> D-Fructose 6-phosphate | cytosol | 5.3.1.9 | k141_39_248 | -
Glucose-6-phosphateisomerase,glycosome | Alpha-D-glucose 6 phosphate <-> D-Fructose 6-phosphate | cytosol | - | k141_39_248 | -
Alcohol dehydrogenase (ethanol, NADP) | Ethanol + NADP+ <-> Acetaldehyde + H+ + NADPH | cytosol | 1.1.1.1, 1.1.1.184, 1.1.1.2, 1.1.1.21, 1.1.1.71 | k141_31_8 or k141_39_533 | -
Enolase | D-Glycerate 2-phosphate <-> H2O + Phosphoenolpyruvate | cytosol | 4.2.1.11 | k141_36_29 | -
Pyruvate kinase | ADP + H+ + Phosphoenolpyruvate -> ATP + Pyruvate | cytosol | 2.7.1.40 | k141_36_62 | -
L-lactate dehydrogenase | L-Lactate + NAD+ <-> H+ + NADH + Pyruvate | cytosol | 1.1.1.27 | k141_35_240 | -
Pyruvate dehydrogenase | CoA + NAD+ + Pyruvate -> Acetyl-CoA + CO2 + NADH | cytosol | 1.2.1.51, 1.2.4.1, 1.8.1.4, 2.3.1.12 | k141_35_56 | -
Phosphoenolpyruvate synthase | ATP + H2O + Pyruvate -> AMP + 2 H+ + Phosphoenolpyruvate + Phosphate | cytosol | 2.7.9.2 | k141_39_182 | -
Fructose-bisphosphate aldolase | D-Fructose 1,6-bisphosphate <-> Dihydroxyacetone phosphate + Glyceraldehyde 3-phosphate | cytosol | 4.1.2.13 | k141_39_71 | -
Triose-phosphate isomerase | Dihydroxyacetone phosphate <-> Glyceraldehyde 3-phosphate | cytosol | 5.3.1.1 | k141_36_226 or k141_36_227 | -
Glyceraldehyde-3-phosphate dehydrogenase | Glyceraldehyde 3-phosphate + NAD+ + Phosphate <-> 3-Phospho-D-glyceroyl phosphate + H+ + NADH | cytosol | 1.2.1.12, 1.2.1.59 | k141_35_203 | -
Glyceraldehyde-3-phosphate dehydrogenase (NAD(P)+) (phosphorylating) | 3-Phospho-D-glyceroyl phosphate + H+ + NADPH -> Glyceraldehyde 3-phosphate + NADP+ + Phosphate | cytosol | 1.2.1.13, 1.2.1.59 | k141_35_203 | -
Phosphoglycerate kinase | 3-Phospho-D-glycerate + ATP <-> 3-Phospho-D-glyceroyl phosphate + ADP | cytosol | 2.7.2.3 | k141_36_227 | -
Fructose-bisphosphatase | D-Fructose 1,6-bisphosphate + H2O -> D-Fructose 6-phosphate + Phosphate | cytosol | 3.1.3.11 | k141_35_115 or k141_39_568 | -
Glucose-1-phosphatase | D-Glucose 1-phosphate + H2O -> D-Glucose + Phosphate | cytosol | 3.1.3.10 | k141_35_115 or k141_35_20 | -
Glucose-1-phosphatase | D-Glucose 1-phosphate + H2O -> D-Glucose + Phosphate | periplasm | 3.1.3.10 | k141_32_31 | -
Glycine-cleavage complex | Dihydrolipolprotein H2S2X + NAD+ -> H+ + Lipoylprotein S2X + NADH | cytosol | 1.8.1.4 | k141_35_56 or k141_41_50 | -
Glucose-1-phosphate adenylyltransferase | ATP + D-Glucose 1-phosphate + H+ -> ADPglucose + Diphosphate | cytosol | 2.7.7.27 | k141_36_102 | -
Glucokinase/hexokinase (glc-A) | ATP + Alpha D-glucose -> ADP + Alpha-D-glucose 6 phosphate + H+ | cytosol | - | k141_39_331 | -
Phosphoglycerate mutase | D-Glycerate 2-phosphate <-> 3-Phospho-D-glycerate | cytosol | 5.4.2.1, 5.4.2.11, 5.4.2.12 | k141_36_83 or k141_39_394 | -
1,4-alpha-glucan branching enzyme (glycogen -> bglycogen) | Glycogen C6H10O5 -> Branching glycogen | cytosol | 2.4.1.18 | k141_36_51 | -
Glycogen debranching enzyme (bglycogen -> glycogen) | Branching glycogen -> Glycogen C6H10O5 | cytosol | 2.4.1.18 | k141_36_67 | -

Subsystem: Glycolysis / Gluconeogenesis